Glycerophospholipid metabolism in Intestinimonas butyriciproducens (metagenomic species pangenome msp_0364)
Subsystem of Gut microbiome atlas model msp_0364, a genome-scale metabolic model of Intestinimonas butyriciproducens (metagenomic species pangenome msp_0364). It holds 9 reactions.
The model file names no subsystems; reactions are grouped by the subsystem or pathway that their identifiers have in BiGG, VMH, KEGG or MetaCyc, so a group may be only a fragment of its pathway.

reaction | equation | compartment | EC | gene rule | PMID
sn-Glycero-3-phosphocholine glycerophosphohydrolase | H2O + Glycerophosphocholine → Glycerol-3-phosphate + Choline | cytosol | 3.1.4.2, 3.1.4.46 | - | -
sn-Glycerol-3-phosphate:(acceptor) 2-oxidoreductase | FAD + Glycerol-3-phosphate ⇌ Glycerone-phosphate + FADH2 | cytosol | 1.1.99.5 | - | -
sn-Glycerol-3-phosphate:NAD+ 2-oxidoreductase | NADH + H+ + Glycerone-phosphate → NAD + Glycerol-3-phosphate | cytosol | 1.1.1.8, 1.1.1.94, 1.1.1.261 | - | -
CDPdiacylglycerol:sn-glycerol-3-phosphate 3-phosphatidyltransferase | Glycerol-3-phosphate + CDP-diacylglycerol → CMP + Phosphatidylglycerophosphate | cytosol | 2.7.8.5 | - | -
sn-Glycero-3-phosphoethanolamine glycerophosphohydrolase | H2O + Glycerophosphoethanolamine → Glycerol-3-phosphate + Aminoethanol | cytosol | 3.1.4.2, 3.1.4.46 | - | -
Ethanolamine ammonia-lyase | Aminoethanol → NH3 + Acetaldehyde | cytosol | 4.3.1.7 | - | -
CTP:phosphatidate cytidyltransferase | CTP + 1,2-diacyl-sn-glycerol 3-phosphate ⇌ PPi + CDP-diacylglycerol | cytosol | 2.7.7.41 | - | -
Phosphatidylethanolamine 1-acylhydrolase | H2O + Phosphatidylethanolamine → Carboxylic acid + H+ + L-1-Lysophosphatidylethanolamine | cytosol | 3.1.1.32 | - | -
cardiolipin synthase | 2 Phosphatidylglycerol ⇌ Glycerol + Cardiolipin | cytosol | 2.7.8.- | - | -